Lactobacillus acidophilus strain KLDS 1.0901 (Tjmoutinho/Lactobacillus): Naphthalene degradation
Organism: Lactobacillus acidophilus
7 reactions and 3 genes.
The model file names no subsystems; reactions are grouped by the subsystem or pathway that their identifiers have in BiGG, VMH, KEGG or MetaCyc, so a group may be only a fragment of its pathway.

reaction | equation | compartment | EC | gene rule | PMID
rxn04723 | H2O + NAD + 3-Methylsalicylaldehyde <=> NADH + 2 H+ + 3-Methylsalicylate | cytosol | 1.2.1.- | 1579__SBML_DOT1SBML_DOT__peg_._1135 | -
(2-naphthyl)methanol:NAD+ oxidoreductase | NAD + (2-Naphthyl)methanol <=> NADH + H+ + 2-Naphthaldehyde | cytosol | 1.1.1.1 | 1579__SBML_DOT1SBML_DOT__peg_._1515 or 1579__SBML_DOT1SBML_DOT__peg_._891 | -
rxn04737 | H2O + NAD + 2-Naphthaldehyde <=> NADH + 2 H+ + 2-Naphthoic acid | cytosol | 1.2.1.- | 1579__SBML_DOT1SBML_DOT__peg_._1135 | -
salicylaldehyde:NAD+ oxidoreductase | H2O + NAD + Salicylaldehyde <=> NADH + 2 H+ + SALC | cytosol | 1.2.1.-, 1.2.1.65 | 1579__SBML_DOT1SBML_DOT__peg_._1135 | -
1-hydroxymethylnaphthalene:NAD+ oxidoreductase | NAD + 1-Naphthalenemethanol <=> NADH + H+ + 1-Naphthaldehyde | cytosol | 1.1.1.1 | 1579__SBML_DOT1SBML_DOT__peg_._1515 or 1579__SBML_DOT1SBML_DOT__peg_._891 | -
rxn04727 | H2O + NAD + 1-Naphthaldehyde <=> NADH + 2 H+ + 1-Naphthoic acid | cytosol | 1.2.1.- | 1579__SBML_DOT1SBML_DOT__peg_._1135 | -
rxn04744 | H2O + NAD + 4-Hydroxymethylsalicylaldehyde <=> NADH + 2 H+ + 4-Hydroxymethylsalicylate | cytosol | 1.2.1.- | 1579__SBML_DOT1SBML_DOT__peg_._1135 | -

Genes: 1579__SBML_DOT1SBML_DOT__peg_._1135, 1579__SBML_DOT1SBML_DOT__peg_._1515, 1579__SBML_DOT1SBML_DOT__peg_._891